Model Exported from COBRA Toolbox (emilpaulitz/PCM): Oxidative phosphate pentose cycle
Organism: an organism or community that the file does not name
22 reactions and 10 genes.

reaction | equation | compartment | EC | gene rule | PMID
D-ribose-5-phosphate aldose-ketose-isomerase | D-Ribose 5-phosphate + 0.000129963 prot_G00831 => Ribulose 5-phosphate | chloroplast | 5.3.1.6 | ATws_4_3G13970 | -
D-ribose-5-phosphate aldose-ketose-isomerase (reversible) | Ribulose 5-phosphate + 0.00196455 prot_G00831 => D-Ribose 5-phosphate | chloroplast | 5.3.1.6 | ATws_4_3G13970 | -
D-sedoheptulose-7-phosphate:thiamin diphosphate glycolaldehydetransferase (reversible) | D-Ribose 5-phosphate + alpha,beta-Dihydroxyethyl-TPP + 0.173385 prot_G00596 => ThPP, Thiamine pyrophosphate + 2 H+, proton + Sedoheptulose 7-phosphate | chloroplast | 2.2.1.1 | ATws_4_2G43830 | -
D-xylulose-5-phosphate:thiamin diphosphate glycolaldehydetransferase; | ThPP, Thiamine pyrophosphate + 2 H+, proton + Xylulose 5-phosphate + 0.173385 prot_G00596 => Glyceraldehyde 3-phosphate + alpha,beta-Dihydroxyethyl-TPP | chloroplast | 2.2.1.1 | ATws_4_2G43830 | -
D-xylulose-5-phosphate:thiamin diphosphate glycolaldehydetransferase; (reversible) | Glyceraldehyde 3-phosphate + alpha,beta-Dihydroxyethyl-TPP + 0.173385 prot_G00596 => ThPP, Thiamine pyrophosphate + 2 H+, proton + Xylulose 5-phosphate | chloroplast | 2.2.1.1 | ATws_4_2G43830 | -
D-xylulose-5-phosphate:thiamin diphosphate glycolaldehydetransferase; | ThPP, Thiamine pyrophosphate + 2 H+, proton + Xylulose 5-phosphate + 0.173354 prot_G00843 => Glyceraldehyde 3-phosphate + alpha,beta-Dihydroxyethyl-TPP | chloroplast | 2.2.1.1 | ATws_4_3G55640 | -
D-xylulose-5-phosphate:thiamin diphosphate glycolaldehydetransferase; (reversible) | Glyceraldehyde 3-phosphate + alpha,beta-Dihydroxyethyl-TPP + 0.173354 prot_G00843 => ThPP, Thiamine pyrophosphate + 2 H+, proton + Xylulose 5-phosphate | chloroplast | 2.2.1.1 | ATws_4_3G55640 | -
D-sedoheptulose-7-phosphate:thiamin diphosphate glycolaldehydetransferase | ThPP, Thiamine pyrophosphate + 2 H+, proton + Sedoheptulose 7-phosphate + 0.173385 prot_G00596 => D-Ribose 5-phosphate + alpha,beta-Dihydroxyethyl-TPP | chloroplast | 2.2.1.1 | ATws_4_2G43830 | -
D-sedoheptulose-7-phosphate:thiamin diphosphate glycolaldehydetransferase (reversible) | D-Ribose 5-phosphate + alpha,beta-Dihydroxyethyl-TPP + 0.173354 prot_G00843 => ThPP, Thiamine pyrophosphate + 2 H+, proton + Sedoheptulose 7-phosphate | chloroplast | 2.2.1.1 | ATws_4_3G55640 | -
D-sedoheptulose-7-phosphate:thiamin diphosphate glycolaldehydetransferase | ThPP, Thiamine pyrophosphate + 2 H+, proton + Sedoheptulose 7-phosphate + 0.173354 prot_G00843 => D-Ribose 5-phosphate + alpha,beta-Dihydroxyethyl-TPP | chloroplast | 2.2.1.1 | ATws_4_3G55640 | -
alpha-D-Glucose 6-phosphate ketol-isomerase (reversible) | 2 H+, proton + beta-D-glucose 6-phosphate + 0.0348543 prot_G01177 => alpha-D-Glucose 6-phosphate | chloroplast | 5.3.1.9, 5.1.3.15 | ATws_4_4G31790 | -
alpha-D-Glucose 6-phosphate ketol-isomerase | alpha-D-Glucose 6-phosphate + 0.00797179 prot_G01177 => 2 H+, proton + beta-D-glucose 6-phosphate | chloroplast | 5.3.1.9, 5.1.3.15 | ATws_4_4G31790 | -
sedoheptulose-7-phosphate:D-glyceraldehyde-3-phosphate glyceronetransferase | 2 H+, proton + Glyceraldehyde 3-phosphate + Sedoheptulose 7-phosphate + 0.849979 prot_G01238 => D-Fructose 6-phosphate + Erythrose 4-phosphate | chloroplast | 2.2.1.2 | ATws_4_5G21170 | -
alpha-D-Glucose 6-phosphate ketol-isomerase (reversible) | D-Fructose 6-phosphate + 0.0239154 prot_G01177 => alpha-D-Glucose 6-phosphate | chloroplast | 5.3.1.9 | ATws_4_4G31790 | -
alpha-D-Glucose 6-phosphate ketol-isomerase | alpha-D-Glucose 6-phosphate + 0.00466817 prot_G01177 => D-Fructose 6-phosphate | chloroplast | 5.3.1.9 | ATws_4_4G31790 | -
sedoheptulose-7-phosphate:D-glyceraldehyde-3-phosphate glyceronetransferase (reversible) | D-Fructose 6-phosphate + Erythrose 4-phosphate + 0.495503 prot_G01238 => 2 H+, proton + Glyceraldehyde 3-phosphate + Sedoheptulose 7-phosphate | chloroplast | 2.2.1.2 | ATws_4_5G21170 | -
beta-D-glucose-6-phosphate:NADP+ 1-oxoreductase | NADP+ + beta-D-glucose 6-phosphate + 0.0020451 prot_G00167 => NADPH + H+, proton + Glucono-delta-lactone-6-phosphate | chloroplast | 1.1.1.49 | ATws_4_1G18330 | -
beta-D-glucose-6-phosphate:NADP+ 1-oxoreductase | NADP+ + beta-D-glucose 6-phosphate + 0.00196358 prot_G00091 => NADPH + H+, proton + Glucono-delta-lactone-6-phosphate | chloroplast | 1.1.1.49 | ATws_4_1G32660 | -
beta-D-glucose-6-phosphate:NADP+ 1-oxoreductase | NADP+ + beta-D-glucose 6-phosphate + 0.00195767 prot_G01298 => NADPH + H+, proton + Glucono-delta-lactone-6-phosphate | chloroplast | 1.1.1.49 | ATws_4_5G20880 | -
beta-D-glucose-6-phosphate:NADP+ 1-oxoreductase | NADP+ + beta-D-glucose 6-phosphate + 0.00191003 prot_G01474 => NADPH + H+, proton + Glucono-delta-lactone-6-phosphate | chloroplast | 1.1.1.49 | ATws_4_5G35800 | -
D-Ribulose-5-phosphate 3-epimerase (reversible) | Xylulose 5-phosphate + 0.000975235 prot_G01481 => Ribulose 5-phosphate | chloroplast | 5.1.3.1 | ATws_4_5G59850 | -
D-Ribulose-5-phosphate 3-epimerase | Ribulose 5-phosphate + 0.000975235 prot_G01481 => Xylulose 5-phosphate | chloroplast | 5.1.3.1 | ATws_4_5G59850 | -